One carbon pool by folate in an organism or community that the file does not name
Subsystem of model_Cparapsilosis_Clean (Jeong-Ih-Shin/polymicrobial-otitis-gem), a genome-scale metabolic model of an organism or community that the file does not name. It holds 27 reactions and 16 genes.

- C00143_5,10-Methylenetetrahydrofolate + C00006_NADP+ ⇌ C00005_NADPH + C00445_5,10-Methenyltetrahydrofolate in the mitochondria. 5,10-Methylenetetrahydrofolate + NADP+ <=> 5,10-Methenyltetrahydrofolate + NADPH (EC 1.5.1.5), encoded by CPAR2_800600 or CPAR2_204710. KEGG R01220.
- C00006_NADP+ + C00101_Tetrahydrofolate ⇌ C00415_Dihydrofolate + C00005_NADPH + C00080_H+ in the mitochondria. Tetrahydrofolate + NADP+ <=> Dihydrofolate + NADPH + H+ (EC 1.5.1.3), encoded by CPAR2_704170. KEGG R00939.
- 2 C00006_NADP+ + C00101_Tetrahydrofolate ⇌ 2 C00005_NADPH + C00504_Folate + 2 C00080_H+ in the mitochondria. Tetrahydrofolate + 2 NADP+ <=> Folate + 2 NADPH + 2 H+ (EC 1.5.1.3), encoded by CPAR2_704170. KEGG R00940.
- C00415_Dihydrofolate + C00006_NADP+ ⇌ C00005_NADPH + C00504_Folate + C00080_H+ in the mitochondria. Dihydrofolate + NADP+ <=> Folate + NADPH + H+ (EC 1.5.1.3), encoded by CPAR2_704170. KEGG R02236.
- 2 C00003_NAD+ + C00101_Tetrahydrofolate ⇌ C00504_Folate + 2 C00080_H+ + 2 C00004_NADH in the mitochondria. Tetrahydrofolate + 2 NAD+ <=> Folate + 2 NADH + 2 H+ (EC 1.5.1.3), encoded by CPAR2_704170. KEGG R00937.
- C00415_Dihydrofolate + C00003_NAD+ ⇌ C00504_Folate + C00080_H+ + C00004_NADH in the mitochondria. Dihydrofolate + NAD+ <=> Folate + NADH + H+ (EC 1.5.1.3), encoded by CPAR2_704170. KEGG R02235.
- C00003_NAD+ + C00101_Tetrahydrofolate ⇌ C00415_Dihydrofolate + C00080_H+ + C00004_NADH in the mitochondria. Tetrahydrofolate + NAD+ <=> Dihydrofolate + NADH + H+ (EC 1.2.1.27), encoded by CPAR2_500880. KEGG R00936.
- C00003_NAD+ + C00143_5,10-Methylenetetrahydrofolate ⇌ C00445_5,10-Methenyltetrahydrofolate + C00004_NADH in the mitochondria. 5,10-Methylenetetrahydrofolate + NAD+ <=> 5,10-Methenyltetrahydrofolate + NADH (EC 1.5.1.15), encoded by CPAR2_302370. KEGG R01218.
- C03479_Folinic acid + C00080_H+ ⇌ C00001 + C00445_5,10-Methenyltetrahydrofolate in the mitochondria. Folinic acid <=> 5,10-Methenyltetrahydrofolate + H2O (EC 2.1.2.10), encoded by CPAR2_601860 or CPAR2_601930. KEGG R02300.
- C00001 + C00445_5,10-Methenyltetrahydrofolate ⇌ C00234_10-Formyltetrahydrofolate + C00080_H+ in the mitochondria. 5,10-Methenyltetrahydrofolate + H2O <=> 10-Formyltetrahydrofolate + H+ (EC 3.5.4.9), encoded by CPAR2_800600 or CPAR2_204710. KEGG R01655.
- C00002_ATP + C03479_Folinic acid + C00080_H+ → C00008_ADP + C00445_5,10-Methenyltetrahydrofolate + C00009_Orthophosphate in the mitochondria. ATP + Folinic acid + H+ => ADP + Orthophosphate + 5,10-Methenyltetrahydrofolate (EC 6.3.3.2), encoded by CPAR2_106850. KEGG R02301.
- C00002_ATP + C00058_Formate + C00101_Tetrahydrofolate ⇌ C00008_ADP + C00234_10-Formyltetrahydrofolate + C00009_Orthophosphate in the mitochondria. Tetrahydrofolate + Formate + ATP <=> ADP + Orthophosphate + 10-Formyltetrahydrofolate (EC 6.3.4.3), encoded by CPAR2_800600 or CPAR2_204710. KEGG R00943.
- C04489_5-Methyltetrahydropteroyltri-L-glutamate + C00003_NAD+ ⇌ C00004_NADH + C00080_H+ + M8983_5,10-methylenetetrahydropteroyl tri-L-glutamate in the cytoplasmic. NAD+ + 5-Methyltetrahydropteroyltri-L-glutamate <=> NADH + H+ + 5,10-methylenetetrahydropteroyl tri-L-glutamate (EC 1.5.1.20), encoded by CPAR2_102630 or CPAR2_404160. KEGG R07168.
- C00101_Tetrahydrofolate + 2 C00003_NAD+ ⇌ 2 C00004_NADH + 2 C00080_H+ + C00504_Folate in the cytoplasmic. Tetrahydrofolate + 2 NAD+ <=> Folate + 2 NADH + 2 H+ (EC 1.5.1.3), encoded by CPAR2_704170. KEGG R00937.
- C00415_Dihydrofolate + C00003_NAD+ ⇌ C00004_NADH + C00080_H+ + C00504_Folate in the cytoplasmic. Dihydrofolate + NAD+ <=> Folate + NADH + H+ (EC 1.5.1.3), encoded by CPAR2_704170. KEGG R02235.
- C00101_Tetrahydrofolate + C00006_NADP+ ⇌ C00415_Dihydrofolate + C00005_NADPH + C00080_H+ in the cytoplasmic. Tetrahydrofolate + NADP+ <=> Dihydrofolate + NADPH + H+ (EC 1.5.1.3), encoded by CPAR2_704170. KEGG R00939.
- C00143_5,10-Methylenetetrahydrofolate + C00006_NADP+ ⇌ C00005_NADPH + C00445_5,10-Methenyltetrahydrofolate in the cytoplasmic. 5,10-Methylenetetrahydrofolate + NADP+ <=> 5,10-Methenyltetrahydrofolate + NADPH (EC 1.5.1.5), encoded by CPAR2_800600 or CPAR2_204710. KEGG R01220.
- C00415_Dihydrofolate + C00006_NADP+ ⇌ C00005_NADPH + C00080_H+ + C00504_Folate in the cytoplasmic. Dihydrofolate + NADP+ <=> Folate + NADPH + H+ (EC 1.5.1.3), encoded by CPAR2_704170. KEGG R02236.
- C00101_Tetrahydrofolate + 2 C00006_NADP+ ⇌ 2 C00005_NADPH + 2 C00080_H+ + C00504_Folate in the cytoplasmic. Tetrahydrofolate + 2 NADP+ <=> Folate + 2 NADPH + 2 H+ (EC 1.5.1.3), encoded by CPAR2_704170. KEGG R00940.
- C00006_NADP+ + C00440_5-Methyltetrahydrofolate ⇌ C00005_NADPH + C00143_5,10-Methylenetetrahydrofolate + C00080_H+ in the cytoplasmic. 5-Methyltetrahydrofolate + NADP+ <=> 5,10-Methylenetetrahydrofolate + NADPH + H+ (EC 2.1.2.7), no gene assigned. KEGG R01224.
- C03838_5'-Phosphoribosylglycinamide + C00445_5,10-Methenyltetrahydrofolate + C00001 ⇌ C00101_Tetrahydrofolate + C04376_5'-Phosphoribosyl-N-formylglycinamide + C00080_H+ in the cytoplasmic. 5'-Phosphoribosylglycinamide + 5,10-Methenyltetrahydrofolate + H2O <=> 5'-Phosphoribosyl-N-formylglycinamide + Tetrahydrofolate (EC 2.1.2.2), encoded by CPAR2_211620. KEGG R04326.
- C00445_5,10-Methenyltetrahydrofolate + C00001 ⇌ C00080_H+ + C00234_10-Formyltetrahydrofolate in the cytoplasmic. 5,10-Methenyltetrahydrofolate + H2O <=> 10-Formyltetrahydrofolate + H+ (EC 3.5.4.9), encoded by CPAR2_800600 or CPAR2_204710. KEGG R01655.
- C03838_5'-Phosphoribosylglycinamide + C00234_10-Formyltetrahydrofolate ⇌ C00101_Tetrahydrofolate + C04376_5'-Phosphoribosyl-N-formylglycinamide in the cytoplasmic. 10-Formyltetrahydrofolate + 5'-Phosphoribosylglycinamide <=> Tetrahydrofolate + 5'-Phosphoribosyl-N-formylglycinamide (EC 2.1.2.2), encoded by CPAR2_211620. KEGG R04325.
- C00101_Tetrahydrofolate + C00058_Formate + C00002_ATP ⇌ C00008_ADP + C00009_Orthophosphate + C00234_10-Formyltetrahydrofolate in the cytoplasmic. Tetrahydrofolate + Formate + ATP <=> ADP + Orthophosphate + 10-Formyltetrahydrofolate (EC 6.3.4.3), encoded by CPAR2_204710 or CPAR2_800600. KEGG R00943.
- C00234_10-Formyltetrahydrofolate + C04677_1-(5'-Phosphoribosyl)-5-amino-4-imidazolecarboxamide ⇌ C00101_Tetrahydrofolate + C04734_1-(5'-Phosphoribosyl)-5-formamido-4-imidazolecarboxamide in the cytoplasmic. 10-Formyltetrahydrofolate + 1-(5'-Phosphoribosyl)-5-amino-4-imidazolecarboxamide <=> Tetrahydrofolate + 1-(5'-Phosphoribosyl)-5-formamido-4-imidazolecarboxamide (EC 2.1.2.3), encoded by CPAR2_202250. KEGG R04560.
- C00143_5,10-Methylenetetrahydrofolate + C00365_dUMP → C00415_Dihydrofolate + C00364_dTMP in the cytoplasmic. dUMP + 5,10-Methylenetetrahydrofolate => Dihydrofolate + dTMP (EC 2.1.1.45), encoded by CPAR2_806850 or CPAR2_206550. KEGG R02101.
- C00037_Glycine + M8983_5,10-methylenetetrahydropteroyl tri-L-glutamate + C00001 ⇌ C00065_L-Serine + C04144_Tetrahydropteroyltri-L-glutamate in the cytoplasmic. H2O + Glycine + 5,10-methylenetetrahydropteroyl tri-L-glutamate <=> L-Serine + Tetrahydropteroyltri-L-glutamate (EC 2.1.2.1), encoded by CPAR2_600480 or CPAR2_703640. KEGG R00945.